Methionine and cysteine metabolism in Escherichia coli 2747800
Subsystem of AGORA2 Escherichia coli 2747800, a genome-scale metabolic model of Escherichia coli 2747800, version 2.01. It holds 30 reactions and 39 genes.

reaction | equation | compartment | EC | gene rule | PMID
homoserine O-succinyltransferase | L-homoserine + Succinyl-CoA => CoA + O-Succinyl-L-homoserine | cytosol | 2.3.1.46 | 1116010.3.4333.peg | -
O-succinylhomoserine lyase reversible | L-cysteine + O-Succinyl-L-homoserine <=> L-cystathionine + H+ + Succinate | cytosol | 4.2.99.9 | WP_001352864.1 or EC2747800_RS21760 | -
cystathionine b-lyase | L-cystathionine + H2O => L-homocysteine + Ammonium + Pyruvate | cytosol | 4.4.1.8 | 1116010.3.3417_18.peg | -
Adenosylhomocysteinase | S-Adenosyl-L-homocysteine + H2O <=> Adenosine + L-homocysteine | cytosol | 3.3.1.1 | WP_001007142.1 | -
Cystathionine Beta-Synthase | L-homocysteine + L-serine => L-cystathionine + H2O | cytosol | 4.2.1.22 | 1116010.3.2644_5.peg | -
Methionine Synthase | 5-Methyltetrahydrofolate + L-homocysteine => H+ + L-methionine + 5,6,7,8-Tetrahydrofolate | cytosol | 2.1.1.13 | 1116010.3.4340.peg | -
Methionine Adenosyltransferase | ATP + H2O + L-methionine => S-Adenosyl-L-methionine + phosphate + Diphosphate | cytosol | 2.5.1.6 | EC2747800_RS27965 or EC2747800_RS16485 | -
Methyltransferase | 5 Methyltetrahydropteroyltri L glutamate + S-Adenosyl-L-homocysteine + H+ <=> S-Adenosyl-L-methionine + Tetrahydropteroyltri L glutamate | cytosol | 2.1.1.- | WP_001733520.1 or EC2747800_RS21125 | -
S-adenosyl-L-methionine:(S)-coclaurine-N-methyltransferase | S-Adenosyl-L-methionine + (S)-Coclaurine <=> S-Adenosyl-L-homocysteine + H+ + (S)-N-Methylcoclaurine | cytosol | - | EC2747800_RS08695 or WP_001286555.1 | -
S-adenosylhomocysteine nucleosidase reversible | S-Adenosyl-L-homocysteine + H2O <=> Adenine + S-Ribosyl-L-homocysteine | cytosol | 3.2.2.9 | EC2747800_RS00780 and EC2747800_RS00780 | -
S-ribosylhomocysteine cleavage enzyme | S-Ribosyl-L-homocysteine => 4,5-dihydroxy-2,3-pentanedione + L-homocysteine | cytosol | 4.4.1.21 | WP_001130210.1 or EC2747800_RS14925 | -
5 methyltetrahydropteroyltriglutamate homocysteine S methyltransferase | 5 Methyltetrahydropteroyltri L glutamate + L-homocysteine => L-methionine + Tetrahydropteroyltri L glutamate | cytosol | 2.1.1.14 | 1116010.3.4152_18.peg | -
methionine g lyase | H2O + L-methionine => 2-Oxobutanoate + Methanethiol + Ammonium | cytosol | 4.4.1.11 | EC2747800_RS10975 | -
O-succinylhomoserine lyase (elimination), reversible | H2O + O-Succinyl-L-homoserine <=> 2-Oxobutanoate + H+ + Ammonium + Succinate | cytosol | 4.2.99.9 | EC2747800_RS21760 or WP_001352864.1 | -
L-methionine methanethiol-lyase | L-methionine <=> 2-Aminobut-2-enoate + Methanethiol | cytosol | - | EC2747800_RS10975 | -
L-methionine-S-oxide reductase, reversible | L-Methionine Sulfoxide + Reduced thioredoxin <=> H2O + L-methionine + Oxidized thioredoxin | cytosol | 1.8.4.13, 1.8.4.14 | EC2747800_RS23435 | -
cysteine synthase (Thiosulfate) | O-Acetyl-L-serine + Reduced thioredoxin + thiosulfate(2-) <=> Acetate + L-cysteine + H+ + Sulfite + Oxidized thioredoxin | cytosol | 2.5.1.47 | EC2747800_RS13450 | -
Cysteine Desulfhydrase | L-cysteine + H2O => Hydrogen sulfide + Ammonium + Pyruvate | cytosol | 4.4.1.1 | EC2747800_RS17380 or WP_000763931.1 | -
cysteine synthase | O-Acetyl-L-serine + Hydrogen sulfide => Acetate + L-cysteine + H+ | cytosol | 2.5.1.47 | 1116010.3.2644_5.peg | -
Cysteine Transaminase | 2-Oxoglutarate + L-cysteine <=> L-glutamate + 3-mercaptopyruvate | cytosol | 2.6.1.1, 2.6.1.3 | WP_000612036.1 | -
2-keto-4-methylthiobutyrate transamination | 2-keto-4-methylthiobutyrate + L-glutamate => 2-Oxoglutarate + L-methionine | cytosol | 2.6.1.5, 2.6.1.57 | EC2747800_RS03320 | -
3-Mercaptopyruvate:Cyanide Sulfurtransferase | 3-mercaptopyruvate + Sulfite => Pyruvate + thiosulfate(2-) | cytosol | 2.8.1.2 | WP_000951213.1 or EC2747800_RS04630 | -
3-sulfolactate bisulfite-lyase | 3-Sulfolactate <=> H+ + Pyruvate + Sulfite | cytosol | - | WP_001237796.1 or EC2747800_RS09550 | -
3-Mercaptolactate:NAD+ Oxidoreductase | 3-Mercaptolactate + NAD+ <=> H+ + 3-mercaptopyruvate + NADH | cytosol | 1.1.1.27 | EC2747800_RS01510 | -
3-Mercaptopyruvate Sulfurtransferase | hydrogen cyanide + 3-mercaptopyruvate => H+ + Pyruvate + thiocyanate | cytosol | 2.8.1.2 | WP_000951213.1 or EC2747800_RS04630 | -
O-Acetyl-L-homoserine succinate-lyase (adding cysteine) | O-Acetyl-L-homoserine + L-cysteine => Acetate + L-cystathionine + H+ | cytosol | 2.5.1.48 | 1116010.3.4271.peg | -
S-adenosyl-L-methionine:S-adenosyl-L-methionine 3-amino-3-carboxypropyltransferase | 3 S-Adenosyl-L-methionine <=> 3 5-Methylthioadenosine + 4 H+ + Nicotianamine | cytosol | - | EC2747800_RS13450 | -
RE3009C | Phosphoadenosine phosphosulfate + Reduced thioredoxin => 2 H+ + adenosine 3,5-bismonophosphate(4-) + Sulfite + Oxidized thioredoxin | cytosol | - | (unknown gene and EC2747800_RS15430) or (WP_000213028.1 or WP_001399027.1) | -
Serine acetyltransferase (EC 2.3.1.30) | Acetyl-CoA + L-serine => O-Acetyl-L-serine + CoA | cytosol | 2.3.1.30 | 1116010.3.296_1.peg | -
L-Serine Ammonia-Lyase Ec:4.3.1.17 | L-serine => Ammonium + Pyruvate | cytosol | 4.3.1.17 | WP_000624309.1 or WP_000622115.1 or ((EC2747800_RS10410 or EC2747800_RS17910 or EC2747800_RS15610) and (EC2747800_RS15610 or EC2747800_RS17910 or EC2747800_RS10410)) | -